# Cardiolipin Biosynthesis CL(a-13:0/i-14:0/i-17:0/23:0) (PW592017)

Organism: Bos taurus
Category: Metabolic
Propagated by homology from PW398454

## Reactions among these elements
1. Dihydroxyacetone phosphate + NADH => Glycerol 3-phosphate + NAD; enzyme: Glycerol-3-phosphate dehydrogenase [NAD(+)], cytoplasmic (GPD1)
2. Anteisotridecanoyl-CoA + Glycerol 3-phosphate => Coenzyme A + LysoPA(a-13:0/0:0); enzyme: Glycerol-3-phosphate acyltransferase
3. LysoPA(a-13:0/0:0) + Isotetradecanoyl-CoA => PA(a-13:0/i-14:0) + Coenzyme A; enzyme: 1-Acyl-sn-glycerol-3-phosphate acyltransferase epsilon
4. Cytidine triphosphate + PA(a-13:0/i-14:0) => Pyrophosphate + CDP-DG(a-13:0/i-14:0); enzyme: Phosphatidate cytidylyltransferase 2
5. CDP-DG(a-13:0/i-14:0) + Glycerol 3-phosphate => PGP(a-13:0/i-14:0) + Cytidine monophosphate; enzyme: CDP-diacylglycerol--glycerol-3-phosphate 3-phosphatidyltransferase, mitochondrial

## Proteins
Glycerol-3-phosphate dehydrogenase [NAD(+)], cytoplasmic (GPD1, Q5EA88); Glycerol-3-phosphate dehydrogenase [NAD(+)], cytoplasmic (GPD1, Q2HJE6); Phosphatidate cytidylyltransferase 2 (CDS2, A0JNC1); CDP-diacylglycerol--glycerol-3-phosphate 3-phosphatidyltransferase, mitochondrial (PGS1, Q2KJ28); Glycerol-3-phosphate acyltransferase; 1-Acyl-sn-glycerol-3-phosphate acyltransferase epsilon; Phosphatidylglycerophosphatase and protein-tyrosine phosphatase 1; Cardiolipin synthase

## Genes in the diagram
GPAM, AGPAT4, PTPMT1, CRLS1

## Metabolites
Anteisotridecanoyl-CoA; CDP-DG(a-13:0/i-14:0); Coenzyme A; Cytidine monophosphate; Cytidine triphosphate; Dihydroxyacetone phosphate; Glycerol 3-phosphate; Hydrogen Ion; Isotetradecanoyl-CoA; LysoPA(a-13:0/0:0); NAD; NADH; PA(a-13:0/i-14:0); PG(16:0/16:0); PGP(a-13:0/i-14:0); Phosphate; Pyrophosphate; Water

## Description
Cardiolipin (CL) is an important component of the inner mitochondrial membrane where it constitutes about 20% of the total lipid composition. It is essential for the optimal function of numerous enzymes that are involved in mitochondrial energy metabolism (Wikipedia). Cardiolipin biosynthesis occurs mainly in the mitochondria, but there also exists an alternative synthesis route for CDP-diacylglycerol that takes place in the endoplasmic reticulum. This second route may supplement this pathway. All membrane-localized enzymes are coloured dark green in the image. First, dihydroxyacetone phosphate (or glycerone phosphate) from glycolysis is used by the cytosolic enzyme glycerol-3-phosphate dehydrogenase [NAD(+)] to synthesize sn-glycerol 3-phosphate. Second, the mitochondrial outer membrane enzyme glycerol-3-phosphate acyltransferase esterifies an acyl-group to the sn-1 position of sn-glycerol 3-phosphate to form 1-acyl-sn-glycerol 3-phosphate (lysophosphatidic acid or LPA). Third, the enzyme 1-acyl-sn-glycerol-3-phosphate acyltransferase converts LPA into phosphatidic acid (PA or 1,2-diacyl-sn-glycerol 3-phosphate) by esterifying an acyl-group to the sn-2 position of the glycerol backbone. PA is then transferred to the inner mitochondrial membrane to continue cardiolipin synthesis. Fourth, magnesium-dependent phosphatidate cytidylyltransferase catalyzes the conversion of PA into CDP-diacylglycerol. Fifth, CDP-diacylglycerol--glycerol-3-phosphate 3-phosphatidyltransferase synthesizes phosphatidylglycerophosphate (PGP). Sixth, phosphatidylglycerophosphatase and protein-tyrosine phosphatase dephosphorylates PGP to form phosphatidylglycerol (PG). Last, cardiolipin synthase catalyzes the synthesis of cardiolipin by transferring a phosphatidyl group from a second CDP-diacylglycerol to PG. It requires a divalent metal cation cofactor.